One subsystem of Path2Models BMID000000140288, a genome-scale metabolic model of Mesorhizobium sp. (strain BNC1): 2 reactions and 6 genes.
The model assigns no subsystems; reactions are grouped by the KEGG pathway of their KEGG reaction, so a group may be only a fragment of its pathway. Arrows are two-way because the pipeline did not curate directions.

1. L-tyrosine:2-oxoglutarate aminotransferase, EC 2.6.1.1, 2.6.1.5, 2.6.1.57, 2.6.1.9
   2-oxoglutarate + L-tyrosine zwitterion <-> 3-(4-hydroxyphenyl)pyruvate + L-glutamate  (intracellular)
   Genes: Meso_2107 or Meso_3626 or Meso_0933 or Meso_3084
   KEGG R00734

2. Prephenate:NAD+ oxidoreductase(decarboxylating), EC 1.3.1.12, 1.3.1.43, 1.3.1.52
   prephenate + NAD(+) <-> NADH(2-) + CO(2) + 3-(4-hydroxyphenyl)pyruvate  (intracellular)
   Genes: Meso_3085 or MetaCyc_GI09_3141_MONOMER
   KEGG R01728

Subsystem: Novobiocin biosynthesis